mono-trans, poly-cis decaprenyl phosphate biosynthesis in an organism or community that the file does not name
Subsystem of akk_GCF_023516715.1 (Zhangjyfree/fast-mic-manuscript), a genome-scale metabolic model of an organism or community that the file does not name. It holds 3 reactions and 1 gene.

1. Isopentenyl-diphosphate delta3-delta2-isomerase (rxn00830_c0), EC 5.3.3.2
   Isopentenyldiphosphate ⇌ DMAPP  (cytosol)

2. Dimethylallyl-diphosphate:isopentenyl-diphosphate (rxn01213_c0), EC 2.5.1.1
   Isopentenyldiphosphate + DMAPP ⇌ PPi + H+ + Geranyldiphosphate  (cytosol)
   Genes: NZ_JAMGSI010000002_1_33

3. Isopentenyl phosphate isomerase (rxn13773_c0), EC 5.3.3.2
   Isopentenyl phosphate ⇌ DMAP  (cytosol)